One subsystem of Published model iJN746, a genome-scale metabolic model of Pseudomonas putida KT2440: 3 reactions and 3 genes.
The model file names no subsystems; reactions are grouped by the subsystem or pathway that their identifiers have in BiGG, VMH, KEGG or MetaCyc, so a group may be only a fragment of its pathway.

- Dihydroneopterin → 2-Amino-4-hydroxy-6-hydroxymethyl-7,8-dihydropteridine + Glycolaldehyde + H+ in the cytosol. dihydroneopterin aldolase, encoded by PP_0392.
- 2-Amino-4-hydroxy-6-hydroxymethyl-7,8-dihydropteridine + 4-Aminobenzoate → Dihydropteroate + H2O in the cytosol. dihydropteroate synthase, encoded by PP_4717.
- chorismate + Ammonium → 4-amino-4-deoxychorismate + H2O in the cytosol. pabb (EC 2.6.1.85), encoded by PP_2329.

Genes: PP_0392, PP_4717, PP_2329

Subsystem: Folate biosynthesis